One subsystem of 140.36 (emmamglass/PATHGENN), a genome-scale metabolic model of Borrelia hermsii: 5 reactions and 2 genes.
The model file names no subsystems; reactions are grouped by the subsystem or pathway that their identifiers have in BiGG, VMH, KEGG or MetaCyc, so a group may be only a fragment of its pathway.
The model names genes by KEGG entries, such as rha:RHA1_ro06665. These are probably homologs, not this organism's own genes.

reaction | equation | compartment | EC | gene rule | PMID
Aminodeoxychorismate Synthase | Chorismate + L-Glutamine <=> ADC + L-Glutamate | cytosol | 2.6.1.85 | rha:RHA1_ro06665 | -
Gtp 8,9-Hydrolase | H2O + GTP => Formamidopyrimidine nucleoside triphosphate + H+ | cytosol | 3.5.4.16 | rus:RBI_I01799 | -
Formamidopyrimidine Nucleoside Triphosphate Amidohydrolase | H2O + Formamidopyrimidine nucleoside triphosphate <=> Formate + 2,5-Diaminopyrimidine nucleoside triphosphate + H+ | cytosol | 3.5.4.16 | rus:RBI_I01799 | -
2,5-Diaminopyrimidine Nucleoside Triphosphate Mutase | 2,5-Diaminopyrimidine nucleoside triphosphate <=> 2,5-Diamino-6-(5'-triphosphoryl-3',4'-trihydroxy-2'-oxopentyl)- amino-4-oxopyrimidine | cytosol | 3.5.4.16 | rus:RBI_I01799 | -
2-Amino-4-Hydroxy-6-(Erythro-1,2,3-Trihydroxypropyl) Dihydropteridine Triphosphate Hydrolase | 2,5-Diamino-6-(5'-triphosphoryl-3',4'-trihydroxy-2'-oxopentyl)- amino-4-oxopyrimidine => 7,8-Dihydroneopterin 3'-triphosphate + H2O | cytosol | 3.5.4.16 | rus:RBI_I01799 | -

Subsystem: Folate biosynthesis